Lactobacillus curvatus CRL 705 (Tjmoutinho/Lactobacillus): Purine metabolism
Organism: Latilactobacillus curvatus CRL 705
41 reactions and 36 genes.
The model file names no subsystems; reactions are grouped by the subsystem or pathway that their identifiers have in BiGG, VMH, KEGG or MetaCyc, so a group may be only a fragment of its pathway.

reaction | equation | compartment | EC | gene rule | PMID
rxn00062_c: ATP phosphohydrolase (protein-secreting) | H2O + ATP => ADP + Phosphate + H+ | cytosol | 3.6.1.15, 3.6.1.3, 3.6.1.5 | 1074451_._3_._peg_._1709 or 1074451_._3_._peg_._816 | -
rxn00242_c: guanosine-3',5'-bis(diphosphate) 3'-diphosphohydrolase | H2O + Guanosine 3',5'-bis(diphosphate) => PPi + GDP | cytosol | 3.1.7.2 | 1074451_._3_._peg_._1679 | -
rxn00097_c: ATP:AMP phosphotransferase | ATP + AMP + H+ <=> 2 ADP | cytosol | 2.7.4.3 | 1074451_._3_._peg_._740 | -
rxn05234_c: 2'-Deoxyguanosine 5'-triphosphate:oxydized-thioredoxin 2'-oxidoreductase | GTP + trdrd => H2O + dGTP + trdox | cytosol | 1.17.4.2 | 1074451_._3_._peg_._460 | -
rxn01444_c: ATP:deoxyguanosine 5'-phosphotransferase | ATP + Deoxyguanosine <=> ADP + H+ + dGMP | cytosol | 2.7.1.113 | (1074451_._3_._peg_._1827 and 1074451_._3_._peg_._1827) or 1074451_._3_._peg_._1827 | -
rxn01509_c: ATP:(d)GMP phosphotransferase | ATP + H+ + dGMP <=> ADP + dGDP | cytosol | 2.7.4.12, 2.7.4.8 | 1074451_._3_._peg_._388 or 1074451_._3_._peg_._388 | -
rxn00927_c: Adenosine ribohydrolase | H2O + Adenosine <=> D-Ribose + Adenine | cytosol | 3.2.2.1, 3.2.2.7, 3.2.2.8 | 1074451_._3_._peg_._105 or 1074451_._3_._peg_._553 | -
rxn01545_c: Xanthosine ribohydrolase | H2O + Xanthosine <=> D-Ribose + XAN | cytosol | 3.2.2.1, 3.2.2.8 | 1074451_._3_._peg_._105 or 1074451_._3_._peg_._553 | -
rxn01299_c: Inosine ribohydrolase | H2O + Inosine <=> D-Ribose + HYXN | cytosol | 3.2.2.1, 3.2.2.2, 3.2.2.8 | 1074451_._3_._peg_._105 or 1074451_._3_._peg_._553 | -
rxn01226_c: Guanosine ribohydrolase | H2O + Guanosine <=> D-Ribose + Guanine | cytosol | 3.2.2.1, 3.2.2.8 | 1074451_._3_._peg_._105 or 1074451_._3_._peg_._553 | -
rxn00915_c: GMP:diphosphate 5-phospho-alpha-D-ribosyltransferase | PRPP + Guanine => PPi + H+ + GMP | cytosol | 2.4.2.22, 2.4.2.7, 2.4.2.8 | 1074451_._3_._peg_._1287 | -
rxn00837_c: inosine-5'-phosphate:NADP+ oxidoreductase (aminating) | NADPH + 2 H+ + GMP => NADP + NH3 + IMP | cytosol | 1.6.6.8, 1.7.1.7 | 1074451_._3_._peg_._752 | -
rxn00838_c: IMP:L-aspartate ligase (GDP-forming) | GTP + L-Aspartate + IMP => Phosphate + GDP + 2 H+ + Adenylosuccinate | cytosol | 6.3.4.4 | 1074451_._3_._peg_._1629 | -
rxn00800_c: N6-(1,2-dicarboxyethyl)AMP AMP-lyase (fumarate-forming) | Adenylosuccinate <=> AMP + Fumarate | cytosol | 4.3.2.2 | (1074451_._3_._peg_._416 or 1074451_._3_._peg_._678) or (1074451_._3_._peg_._416 or 1074451_._3_._peg_._678) | -
rxn03136_c: 1-(5'-Phosphoribosyl)-5-amino-4-(N-succinocarboxamide)-imidazole AMP-lyase | SAICAR <=> H+ + Fumarate + AICAR | cytosol | 4.3.2.2 | (1074451_._3_._peg_._416 or 1074451_._3_._peg_._678) or (1074451_._3_._peg_._416 or 1074451_._3_._peg_._678) | -
rxn03137_c: 10-Formyltetrahydrofolate:5'-phosphoribosyl-5-amino-4-imidazolecarboxamide formyltransferase | 10-Formyltetrahydrofolate + AICAR <=> Tetrahydrofolate + FAICAR | cytosol | 2.1.2.3 | 1074451_._3_._peg_._408 and 1074451_._3_._peg_._408 | -
rxn03004_c: 10-Formyltetrahydrofolate:5'-phosphoribosylglycinamide formyltransferase | 10-Formyltetrahydrofolate + GAR <=> H+ + Tetrahydrofolate + N-Formyl-GAR | cytosol | 2.1.2.2 | 1074451_._3_._peg_._409 or 1074451_._3_._peg_._409 | -
rxn03084_c: 5'-Phosphoribosylformylglycinamide:L-glutamine amido-ligase (ADP-forming) | H2O + ATP + L-Glutamine + N-Formyl-GAR => ADP + Phosphate + L-Glutamate + H+ + 5'-Phosphoribosylformylglycinamidine | cytosol | 6.3.5.3 | 1074451_._3_._peg_._412 and 1074451_._3_._peg_._413 | -
rxn02937_c: 2-(Formamido)-N1-(5-phosphoribosyl)acetamidine cyclo-ligase (ADP-forming) | ATP + 5'-Phosphoribosylformylglycinamidine <=> ADP + Phosphate + H+ + AIR | cytosol | 6.3.3.1 | 1074451_._3_._peg_._410 or 1074451_._3_._peg_._410 | -
rxn00832_c: IMP 1,2-hydrolase (decyclizing) | H2O + IMP <=> FAICAR | cytosol | 2.1.2.3, 3.5.4.10 | 1074451_._3_._peg_._408 and 1074451_._3_._peg_._408 | -
rxn00834_c: IMP:NAD+ oxidoreductase | H2O + NAD + IMP <=> NADH + H+ + XMP | cytosol | 1.1.1.205 | 1074451_._3_._peg_._99 | -
rxn00917_c: Xanthosine-5'-phosphate:L-glutamine amido-ligase (AMP-forming) | H2O + ATP + L-Glutamine + XMP => PPi + AMP + L-Glutamate + 3 H+ + GMP | cytosol | 6.3.5.2 | - | -
rxn00239_c: ATP:GMP phosphotransferase | ATP + H+ + GMP <=> ADP + GDP | cytosol | 2.7.4.8 | 1074451_._3_._peg_._388 or 1074451_._3_._peg_._388 | -
rxn01225_c: Guanine aminohydrolase | H2O + H+ + Guanine => NH3 + XAN | cytosol | 3.5.4.3 | 1074451_._3_._peg_._71 or 1074451_._3_._peg_._72 | -
rxn01544_c: XMP:pyrophosphate phosphoribosyltransferase | PRPP + XAN => PPi + H+ + XMP | cytosol | 2.4.2.22, 2.4.2.8 | 1074451_._3_._peg_._1287 or 1074451_._3_._peg_._680 | -
rxn00836_c: IMP:diphosphate phospho-D-ribosyltransferase | PRPP + HYXN => PPi + H+ + IMP | cytosol | 2.4.2.8 | 1074451_._3_._peg_._1287 | -
rxn00926_c: Adenine aminohydrolase | H2O + H+ + Adenine <=> NH3 + HYXN | cytosol | 3.5.4.2 | 1074451_._3_._peg_._1369 or 1074451_._3_._peg_._1370 | -
rxn00139_c: AMP:diphosphate phospho-D-ribosyltransferase | PRPP + Adenine => PPi + AMP + H+ | cytosol | 2.4.2.7, 2.4.2.8 | 1074451_._3_._peg_._340 | -
rxn00790_c: 5-phosphoribosylamine:diphosphate phospho-alpha-D-ribosyltransferase (glutamate-amidating) | H2O + L-Glutamine + PRPP => PPi + L-Glutamate + H+ + 5-Phosphoribosylamine | cytosol | 2.4.2.14 | 1074451_._3_._peg_._411 | -
rxn02895_c: 5-Phospho-D-ribosylamine:glycine ligase (ADP-forming) | ATP + Glycine + 5-Phosphoribosylamine => ADP + Phosphate + H+ + GAR | cytosol | 6.3.4.13 | 1074451_._3_._peg_._407 | -
rxn03147_c: 1-(5-Phosphoribosyl)-5-amino-4-carboxyimidazole:L-aspartate ligase (ADP-forming) | ATP + L-Aspartate + 5'-Phosphoribosyl-4-carboxy-5-aminoimidazole => ADP + Phosphate + H+ + SAICAR | cytosol | 6.3.2.6 | 1074451_._3_._peg_._415 or 1074451_._3_._peg_._410 | -
rxn00775_c: ADPribose ribophosphohydrolase | H2O + ADPribose => AMP + 2 H+ + ribose-5-phosphate | cytosol | 3.6.1.-, 3.6.1.13, 3.6.1.21 | 1074451_._3_._peg_._1649 | -
rxn01508_c: ATP:deoxyadenosine 5'-phosphotransferase | ATP + Deoxyadenosine <=> ADP + H+ + dAMP | cytosol | 2.7.1.76 | 1074451_._3_._peg_._1827 and 1074451_._3_._peg_._1827 | -
rxn01127_c: ATP:dAMP phosphotransferase | ATP + H+ + dAMP <=> ADP + dADP | cytosol | 2.7.4.11, 2.7.4.3 | 1074451_._3_._peg_._740 | -
rxn05231_c: 2'-Deoxyadenosine 5'-diphosphate:oxidized-thioredoxin 2'-oxidoreductase | ADP + trdrd => H2O + dADP + trdox | cytosol | 1.17.4.1 | 1074451_._3_._peg_._1347 and 1074451_._3_._peg_._1348 and 1074451_._3_._peg_._504 | -
rxn00303_c: ATP:GTP 3'-diphosphotransferase | ATP + GTP <=> AMP + 2 H+ + Guanosine 5'-triphosphate,3'-diphosphate | cytosol | 2.7.6.5 | 1074451_._3_._peg_._1679 or 1074451_._3_._peg_._444 | -
rxn00134_c: ATP:adenosine 5'-phosphotransferase | ATP + Adenosine <=> ADP + AMP + H+ | cytosol | 2.7.1.20, 2.7.1.74 | 1074451_._3_._peg_._116 | -
rxn05233_c: 2'-Deoxyguanosine 5'-diphosphate:oxidized-thioredoxin 2'-oxidoreductase | GDP + trdrd => H2O + dGDP + trdox | cytosol | 1.17.4.1 | 1074451_._3_._peg_._1347 and 1074451_._3_._peg_._1348 and 1074451_._3_._peg_._504 | -
rxn04453_c: 5-Hydroxyisourate amidohydrolase | H2O + 5-Hydroxyisourate => H+ + 5-Hydroxy-2-oxo-4-ureido-2,5-dihydro-1H-imidazole-5-carboxylate | cytosol | 3.5.2.17 | 1074451_._3_._peg_._948 | -
rxn04457_c: rxn04457 | 5-Hydroxy-2-oxo-4-ureido-2,5-dihydro-1H-imidazole-5-carboxylate => CO2 + (R)-Allantoin | cytosol | - | - | -
rxn05232_c: 2'-Deoxyadenosine 5'-triphosphate:oxydized-thioredoxin 2'-oxidoreductase | ATP + trdrd => H2O + dATP + trdox | cytosol | 1.17.4.2 | 1074451_._3_._peg_._460 | -